FNED7-bin-3 (celawson87/reverseEcology): Propanoate metabolism
Organism: an organism or community that the file does not name
13 reactions and 14 genes.
The model file names no subsystems; reactions are grouped by the subsystem or pathway that their identifiers have in BiGG, VMH, KEGG or MetaCyc, so a group may be only a fragment of its pathway.

1. 2S 3R 3 hydroxybutane 1 2 3 tricarboxylate pyruvate lyase succinate forming (rxn00289_c), EC 4.1.3.30
   Methylisocitrate ⇌ Pyruvate + Succinate  (cytosol)
   Genes: FNED7-bin-3_CDS_3847

2. Malonyl CoA pyruvate carboxytransferase (rxn00258_c), EC 2.1.3.1
   Pyruvate + Malonyl-CoA ⇌ Acetyl-CoA + Oxaloacetate  (cytosol)
   Genes: FNED7-bin-3_CDS_4665

3. (S)-2-Methyl-3-oxopropanoyl-CoA:pyruvate carboxyltransferase (rxn00678_c), EC 2.1.3.1
   Pyruvate + D-methylmalonyl-CoA ⇌ Oxaloacetate + Propionyl-CoA  (cytosol)
   Genes: FNED7-bin-3_CDS_4665

4. propanoyl CoA oxaloacetate C propanoyltransferase thioester hydrolysing 1 carboxyethyl forming (rxn00679_c), EC 2.3.3.5, 4.1.3.31
   H2O + Oxaloacetate + Propionyl-CoA → CoA + H+ + 2-Methylcitrate  (cytosol)
   Genes: FNED7-bin-3_CDS_3846 or FNED7-bin-3_CDS_3171

5. 2-Hydroxybutane-1,2,3-tricarboxylate hydro-lyase (rxn03060_c), EC 4.2.1.79
   2-Methylcitrate ⇌ H2O + cis-2-Methylaconitate  (cytosol)
   Genes: FNED7-bin-3_CDS_3848

6. (2S,3R)-3-Hydroxybutane-1,2,3-tricarboxylate hydro-lyase (rxn03061_c), EC 4.2.1.99
   Methylisocitrate ⇌ H2O + cis-2-Methylaconitate  (cytosol)
   Genes: FNED7-bin-3_CDS_4715

7. propanoyl CoA phosphate propanoyltransferase (rxn00670_c), EC 2.3.1.-, 2.3.1.222, 2.3.1.8
   Phosphate + Propionyl-CoA ⇌ CoA + Propionyl phosphate  (cytosol)
   Genes: FNED7-bin-3_CDS_3522

8. ATP propanoate phosphotransferase (rxn00985_c), EC 2.7.2.1, 2.7.2.15
   ATP + Propionate ⇌ ADP + Propionyl phosphate  (cytosol)
   Genes: FNED7-bin-3_CDS_3521

9. Propanoate:CoA ligase (ADP-forming) (rxn00669_c), EC 6.2.1.13
   ATP + CoA + Propionate ⇌ ADP + Phosphate + Propionyl-CoA  (cytosol)
   Genes: FNED7-bin-3_CDS_4552 or FNED7-bin-3_CDS_3850 or FNED7-bin-3_CDS_3508

10. 3 oxopropanoate NADP oxidoreductase CoA malonylating (rxn00532_c), EC 1.2.1.-, 1.2.1.18, 1.2.1.75
   NADP + CoA + 3-Oxopropanoate ⇌ NADPH + H+ + Malonyl-CoA  (cytosol)
   Genes: FNED7-bin-3_CDS_3516

11. ATP propanoate adenylyltransferase (rxn00986_c), EC 6.2.1.1, 6.2.1.17
   PPi + Propionyladenylate → ATP + Propionate  (cytosol)
   Genes: FNED7-bin-3_CDS_3508 or FNED7-bin-3_CDS_3850 or FNED7-bin-3_CDS_4552

12. Propionyladenylate CoA propionyltransferase (rxn00675_c), EC 6.2.1.1, 6.2.1.17
   CoA + Propionyladenylate → AMP + H+ + Propionyl-CoA  (cytosol)
   Genes: FNED7-bin-3_CDS_3508 or FNED7-bin-3_CDS_3850 or FNED7-bin-3_CDS_4552

13. 2-Hydroxybutyrate:NAD+ oxidoreductase (rxn00741_c), EC 1.1.1.27
   NAD + 2-Hydroxybutyrate ⇌ NADH + H+ + 2-Oxobutyrate  (cytosol)
   Genes: FNED7-bin-3_CDS_5020 or FNED7-bin-3_CDS_3723

Genes: FNED7-bin-3_CDS_4665, FNED7-bin-3_CDS_3846, FNED7-bin-3_CDS_3171, FNED7-bin-3_CDS_3847, FNED7-bin-3_CDS_3516, FNED7-bin-3_CDS_3522, FNED7-bin-3_CDS_3508, FNED7-bin-3_CDS_3850, FNED7-bin-3_CDS_4552, FNED7-bin-3_CDS_3848, FNED7-bin-3_CDS_3521, FNED7-bin-3_CDS_4715, FNED7-bin-3_CDS_5020, FNED7-bin-3_CDS_3723